Amino sugar and nucleotide sugar metabolism in Lactobacillus gallinarum
Subsystem of Lactobacillus gallinarum strain An153 (Tjmoutinho/Lactobacillus), a genome-scale metabolic model of Lactobacillus gallinarum. It holds 12 reactions and 9 genes.
The model file names no subsystems; reactions are grouped by the subsystem or pathway that their identifiers have in BiGG, VMH, KEGG or MetaCyc, so a group may be only a fragment of its pathway.

1. CDP-3,6-dideoxy-D-glucose 2-epimerase (rxn02975_c), EC 5.1.3.10
   CDPparatose ⇌ CDPtyvelose  (cytosol)
   Genes: 52242_._5_._peg_._211

2. N-Acetyl-D-glucosamine-6-phosphate amidohydrolase (rxn01484_c), EC 3.5.1.25
   H2O + N-Acetyl-D-glucosamine 6-phosphate ⇌ Acetate + D-Glucosamine phosphate  (cytosol)
   Genes: 52242_._5_._peg_._1285

3. D-glucosamine-6-phosphate aminohydrolase (ketol isomerizing) (rxn00552_c), EC 3.5.99.6
   H2O + D-Glucosamine phosphate → NH3 + D-fructose-6-phosphate  (cytosol)
   Genes: 52242_._5_._peg_._892

4. D-Glucosamine 1-phosphate 1,6-phosphomutase (rxn01485_c), EC 5.4.2.10
   D-Glucosamine1-phosphate ⇌ D-Glucosamine phosphate  (cytosol)
   Genes: 52242_._5_._peg_._119

5. UDP-N-acetylmuramate:NADP+ oxidoreductase (rxn02285_c), EC 1.1.1.158, 1.3.1.98
   NADP + UDP-MurNAc ⇌ NADPH + H+ + UDP-N-acetylglucosamine enolpyruvate  (cytosol)
   Genes: 52242_._5_._peg_._126

6. Phosphoenolpyruvate:UDP-N-acetyl-D-glucosamine 1-carboxyvinyl-transferase (rxn00461_c), EC 2.5.1.7
   UDP-N-acetylglucosamine + Phosphoenolpyruvate ⇌ Phosphate + UDP-N-acetylglucosamine enolpyruvate  (cytosol)
   Genes: 52242_._5_._peg_._2103

7. Acetyl-CoA:D-glucosamine-1-phosphate N-acetyltransferase (rxn03638_c), EC 2.3.1.157
   Acetyl-CoA + D-Glucosamine1-phosphate → CoA + H+ + N-Acetyl-D-glucosamine1-phosphate  (cytosol)
   Genes: 52242_._5_._peg_._2093 and 52242_._5_._peg_._2093

8. UTP:N-acetyl-alpha-D-glucosamine-1-phosphate uridylyltransferase (rxn00293_c), EC 2.7.7.23
   UTP + N-Acetyl-D-glucosamine1-phosphate ⇌ PPi + UDP-N-acetylglucosamine  (cytosol)
   Genes: 52242_._5_._peg_._2093 and 52242_._5_._peg_._2093

9. UDP-N-acetyl-D-glucosamine 2-epimerase (rxn00292_c), EC 3.2.1.183, 5.1.3.14
   H2O + UDP-N-acetylglucosamine → UDP + N-Acetyl-D-mannosamine  (cytosol)
   Genes: 52242_._5_._peg_._211

10. UDP-N-acetyl-D-glucosamine 4-epimerase (rxn00295_c), EC 5.1.3.2, 5.1.3.7
   UDP-N-acetylglucosamine ⇌ UDP-N-acetyl-D-galactosamine  (cytosol)
   Genes: 52242_._5_._peg_._376

11. UDP-N-acetyl-D-glucosamine 2-epimerase (rxn00297_c), EC 5.1.3.14
   UDP-N-acetylglucosamine ⇌ UDP-N-acetyl-D-mannosamine  (cytosol)
   Genes: 52242_._5_._peg_._211

12. ATP:D-galacturonate 1-phosphotransferase (rxn01455_c), EC 2.7.1.44
   ATP + D-Galacturonate ⇌ ADP + H+ + D-Galacturonate 1-phosphate  (cytosol)
   Genes: 52242_._5_._peg_._1994